A KEGG organism pathway
Organism: Chlamydia trachomatis L2b/UCH-1/proctitis (Prokaryotes > Bacteria > Chlamydiota > Chlamydia)
The steps and any description are KEGG's general ones. This genome's genes are matched to them by orthology.

Interactions and regulation (reference wiring, genes placed by orthology)
- lpxA activates KDO2-lipid A.

Genes
- amiA (CTLon_0516): N-acetylmuramoyl-L-alanine amidase [K01448; EC 3.5.1.28]
- htrA (CTLon_0195): serine protease [K04771; EC 3.4.21.107]
- lpxA (CTLon_0788): acyl-[acyl-carrier-protein]--UDP-N-acetylglucos amine O-acyltransferase [K00677; EC 2.3.1.129]

The pathway described above: Cationic antimicrobial peptide (CAMP) resistance - Chlamydia trachomatis L2b/UCH-1/proctitis
KEGG pathway ctl01503
Class: Human Diseases > Drug resistance: antimicrobial

Cationic antimicrobial peptides (CAMPs) play an important role in host defense against microbial infection and are key components of the innate immune response. These are found among all classes of life ranging from prokaryotes to humans. In addition to the natural peptides, thousands of synthetic variants have been produced. CAMPs weaken the integrity of the bacterial inner and outer membranes and subsequently kill bacterial cells. On the other hand, bacteria have developed a number of mechanisms against CAMPs. These resistance mechanisms include decreased affinity to CAMPs by substitution of anionic cell surface constituents with cationic molecules; biosynthesis and crosslinking of cell envelope components; external trapping mechanisms that bind or neutralize the CAMPs by direct secretion of proteins, or the release of CAMPs binding molecules from the host cell surface; membrane efflux pumps; and production of peptidases.
